Pentose and glucuronate interconversions in an organism or community that the file does not name
Subsystem of SRR9206302.asm1 (Gibbons-Lab/2021_microbiome_course_data), a genome-scale metabolic model of an organism or community that the file does not name. It holds 4 reactions and 2 genes.
The model file names no subsystems; reactions are grouped by the subsystem or pathway that their identifiers have in BiGG, VMH, KEGG or MetaCyc, so a group may be only a fragment of its pathway.

- Alpha-L-Arabinan (3 subunits) + 2 H2O -> 3 L-Arabinose in the extracellular space. Alpha-N-arabinofuranosidase, encoded by k141_55_21.
- D-Arabitol [extracellular space] + H+ [extracellular space] -> D-Arabitol [cytosol] + H+ [cytosol]. D-arabinitol transport in via proton symporter, encoded by k141_17_204.
- D-Arabitol + NAD+ <-> H+ + NADH + D-Xylulose in the cytosol. D-arabitol dehydrogenase (EC 1.1.1.11), no gene assigned.
- ATP + D-Ribulose -> ADP + H+ + D-Ribulose 5-phosphate in the cytosol. D-ribulokinase (D-ribulose) (EC 2.7.1.16, 2.7.1.47), no gene assigned.

Genes: k141_55_21, k141_17_204